Pentose phosphate pathway in an organism or community that the file does not name
Subsystem of 1252 (emmaatlls/git_repository_emma), a genome-scale metabolic model of an organism or community that the file does not name. It holds 13 reactions and 14 genes.
The model file names no subsystems; reactions are grouped by the subsystem or pathway that their identifiers have in BiGG, VMH, KEGG or MetaCyc, so a group may be only a fragment of its pathway.

1. Sedoheptulose 1,7-bisphosphate D-glyceraldehyde-3-phosphate-lyase (FBA3), EC 4.1.2.13
   Sedoheptulose 1,7-bisphosphate <=> Dihydroxyacetone phosphate + D-Erythrose 4-phosphate  (cytosol)
   Genes: JKJOLH_01601

2. Transaldolase (TALA), EC 2.2.1.2
   Glyceraldehyde 3-phosphate + Sedoheptulose 7-phosphate <=> D-Erythrose 4-phosphate + D-Fructose 6-phosphate  (cytosol)
   Genes: JKJOLH_02649

3. Transketolase (TKT2), EC 2.2.1.1
   D-Erythrose 4-phosphate + D-Xylulose 5-phosphate <=> D-Fructose 6-phosphate + Glyceraldehyde 3-phosphate  (cytosol)
   Genes: JKJOLH_02650

4. Transketolase (TKT1), EC 2.2.1.1
   Alpha-D-Ribose 5-phosphate + D-Xylulose 5-phosphate <=> Glyceraldehyde 3-phosphate + Sedoheptulose 7-phosphate  (cytosol)
   Genes: JKJOLH_02650

5. Glucose 6-phosphate dehydrogenase (G6PDH2r), EC 1.1.1.363, 1.1.1.49
   D-Glucose 6-phosphate + NADP+ <=> 6-phospho-D-glucono-1,5-lactone + H+ + NADPH  (cytosol)
   Genes: JKJOLH_02614

6. 6-phosphogluconolactonase (PGL), EC 3.1.1.31
   6-phospho-D-glucono-1,5-lactone + H2O => 6-Phospho-D-gluconate + H+  (cytosol)
   Genes: JKJOLH_00490 or JKJOLH_02615

7. 6-phosphogluconate dehydratase (EDD), EC 4.2.1.12
   6-Phospho-D-gluconate => 2-Dehydro-3-deoxy-D-gluconate 6-phosphate + H2O  (cytosol)
   Genes: JKJOLH_02616

8. 2-dehydro-3-deoxy-phosphogluconate aldolase (EDA), EC 4.1.2.14, 4.1.2.55
   2-Dehydro-3-deoxy-D-gluconate 6-phosphate => Glyceraldehyde 3-phosphate + Pyruvate  (cytosol)
   Genes: JKJOLH_02618

9. Phosphogluconate dehydrogenase (GND), EC 1.1.1.351, 1.1.1.44
   6-Phospho-D-gluconate + NADP+ => CO2 + NADPH + D-Ribulose 5-phosphate  (cytosol)
   Genes: JKJOLH_02825

10. Ribulose 5-phosphate 3-epimerase (RPE), EC 5.1.3.1
   D-Ribulose 5-phosphate <=> D-Xylulose 5-phosphate  (cytosol)
   Genes: JKJOLH_03636

11. Ribose-5-phosphate isomerase (RPI), EC 5.3.1.6
   Alpha-D-Ribose 5-phosphate <=> D-Ribulose 5-phosphate  (cytosol)
   Genes: JKJOLH_02651 or JKJOLH_02872 or JKJOLH_03991

12. Glucose 6 phosphate isomerase (G6PI), EC 5.1.3.15, 5.3.1.9
   D-Glucose 6-phosphate <=> Beta D glucose 6 phosphate  (cytosol)
   Genes: JKJOLH_02923

13. Beta-D-Glucose-6-phosphate NADP+ 1-oxoreductase (G6PBDH), EC 1.1.1.363, 1.1.1.49
   Beta D glucose 6 phosphate + NADP+ => 6-phospho-D-glucono-1,5-lactone + H+ + NADPH  (cytosol)
   Genes: JKJOLH_02614

Genes: JKJOLH_02618, JKJOLH_02616, JKJOLH_01601, JKJOLH_02614, JKJOLH_02923, JKJOLH_02825, JKJOLH_00490, JKJOLH_02615, JKJOLH_03636, JKJOLH_02651, JKJOLH_02872, JKJOLH_03991, JKJOLH_02649, JKJOLH_02650